AGORA2 Helicobacter pylori B8: Alanine and aspartate metabolism
Organism: Helicobacter pylori B8
10 reactions and 10 genes.
Reactions are grouped by the subsystem they have in other AGORA2 strains.

reaction | equation | compartment | EC | gene rule | PMID
ALAD_L: L-alanine dehydrogenase | L-alanine + H2O + NAD+ → H+ + NADH + Ammonium + Pyruvate | cytoplasm | 1.4.1.1 | 693745.3.1647.peg | -
ALAR: Alanine Racemase | L-alanine ⇌ D-alanine | cytoplasm | 5.1.1.1 | 693745.3.586.peg | -
ALAALA: D-alanine--D-alanine ligase (EC 6.3.2.4) | 2 D-alanine + ATP → ADP + D-Alanyl-D-alanine + H+ + phosphate | cytoplasm | 6.3.2.4 | - | -
DAAD: D-Amino acid dehydrogenase | D-alanine + FAD + H2O → FADH2 + Ammonium + Pyruvate | cytoplasm | 1.4.99.1 | HPB8_RS02885 | -
ARGSL: Argininosuccinate Lyase | N(omega)-(L-Arginino)succinate ⇌ L-arginine + Fumarate | cytoplasm | 4.3.2.1 | 693745.3.377_25.peg | -
ASPNH4Li: L Aspartate ammonia ligase ADP forming, irreversible | L-aspartate + ATP + Ammonium → ADP + L-asparagine + H+ + phosphate | cytoplasm | - | WP_001197170.1 | -
HAGAT: L-Asparagine:hydroxylamine gamma-aspartyltransferase | L-asparagine + H+ + Hydroxylamine ⇌ L-Aspartylhydroxamate + Ammonium | cytoplasm | - | WP_000117378.1 | -
r0127: L-Asparagine Amidohydrolase / Cyanoamino Acid Metabolism / Nitrogen Metabolism Ec:3.5.1.1 Ec:3.5.1.38 | L-asparagine + H2O → L-aspartate + Ammonium | cytoplasm | 3.5.1.38 | 693745.3.895_15.peg | -
ASPT: L-aspartase | L-aspartate → Fumarate + Ammonium | cytoplasm | 4.3.1.1 | HPB8_RS04035 or WP_001217501.1 | -
ASPTA: Aspartate Transaminase | 2-Oxoglutarate + L-aspartate ⇌ L-glutamate + Oxaloacetate | cytoplasm | 2.6.1.1 | 693745.3.846.peg | -

Genes: 693745.3.1647.peg, 693745.3.586.peg, 693745.3.377_25.peg, WP_001197170.1, HPB8_RS04035, WP_001217501.1, 693745.3.846.peg, HPB8_RS02885, WP_000117378.1, 693745.3.895_15.peg